Propanoate metabolism in Paucilactobacillus suebicus DSM 5007 = KCTC 3549
Subsystem of Lactobacillus suebicus DSM 5007 = KCTC 3549 (Tjmoutinho/Lactobacillus), a genome-scale metabolic model of Paucilactobacillus suebicus DSM 5007 = KCTC 3549. It holds 7 reactions and 10 genes.
The model file names no subsystems; reactions are grouped by the subsystem or pathway that their identifiers have in BiGG, VMH, KEGG or MetaCyc, so a group may be only a fragment of its pathway.

1. (S)-2-Methyl-3-oxopropanoyl-CoA:pyruvate carboxyltransferase, EC 2.1.3.1
   Pyruvate + D-methylmalonyl-CoA ⇌ Oxaloacetate + Propionyl-CoA  (cytosol)
   Genes: 1423807_._3_._peg_._1559

2. Malonyl-CoA:pyruvate carboxytransferase, EC 2.1.3.1
   Pyruvate + Malonyl-CoA ⇌ Acetyl-CoA + Oxaloacetate  (cytosol)
   Genes: 1423807_._3_._peg_._1559

3. propanoyl-CoA:phosphate propanoyltransferase, EC 2.3.1.-, 2.3.1.222, 2.3.1.8
   Phosphate + Propionyl-CoA ⇌ CoA + Propionyl phosphate  (cytosol)
   Genes: 1423807_._3_._peg_._138

4. ATP:propanoate phosphotransferase, EC 2.7.2.1, 2.7.2.15
   ATP + Propionate ⇌ ADP + Propionyl phosphate  (cytosol)
   Genes: 1423807_._3_._peg_._1938

5. 3-oxopropanoate:NADP+ oxidoreductase (CoA-malonylating), EC 1.2.1.-, 1.2.1.18, 1.2.1.75
   NADP + CoA + 3-Oxopropanoate ⇌ NADPH + H+ + Malonyl-CoA  (cytosol)
   Genes: 1423807_._3_._peg_._1716 or 1423807_._3_._peg_._650

6. Propane-1,3-diol:NAD+ 1-oxidoreductase, EC 1.1.1.1, 1.1.1.202
   NADH + H+ + Propanal ⇌ NAD + Optal  (cytosol)
   Genes: 1423807_._3_._peg_._573 or 1423807_._3_._peg_._964

7. 2-Hydroxybutyrate:NAD+ oxidoreductase, EC 1.1.1.27
   NAD + 2-Hydroxybutyrate ⇌ NADH + H+ + 2-Oxobutyrate  (cytosol)
   Genes: 1423807_._3_._peg_._152 or 1423807_._3_._peg_._153 or 1423807_._3_._peg_._1615

Genes: 1423807_._3_._peg_._1559, 1423807_._3_._peg_._1716, 1423807_._3_._peg_._650, 1423807_._3_._peg_._138, 1423807_._3_._peg_._1938, 1423807_._3_._peg_._573, 1423807_._3_._peg_._964, 1423807_._3_._peg_._152, 1423807_._3_._peg_._153, 1423807_._3_._peg_._1615